# Biosynthesis of cofactors - Rhizobium etli CFN 42 (part 1 of 2)
KEGG pathway ret01240
Organism: Rhizobium etli CFN 42 (Prokaryotes > Bacteria > Alphaproteobacteria > Rhizobium)
Genes are placed on KEGG's reference pathway by orthology. The organism may not use every step.
Class: Pathway map

Cobalamin biosynthesis, aerobic, uroporphyrinogen III => precorrin 2 => cobyrinate a,c-diamide (module M00925, complete in this genome)
1. Uroporphyrinogen III => Precorrin 2. 2 S-Adenosyl-L-methionine + Uroporphyrinogen III <=> 2 S-Adenosyl-L-homocysteine + Precorrin 2 (R03194, EC 2.1.1.107). Catalysed by uroporphyrin-III C-methyltransferase / precorrin-2 dehydrogenase / sirohydrochlorin ferrochelatase: cysG (RHE_CH01958); uroporphyrin-III C-methyltransferase: cobA (RHE_CH02484).
2. Precorrin 2 => Precorrin 3A. S-Adenosyl-L-methionine + Precorrin 2 <=> S-Adenosyl-L-homocysteine + Precorrin 3A + H+ (R03948, EC 2.1.1.130). Catalysed by precorrin-2/cobalt-factor-2 C20-methyltransferase: cobI (RHE_PE00453).
3. Precorrin 3A => Precorrin 3B. Precorrin 3A + Oxygen + NADH + H+ <=> Precorrin 3B + NAD+ + H2O (R05217, EC 1.14.13.83). Catalysed by precorrin-3B synthase: cobG (RHE_PE00455).
4. Precorrin 3B => Precorrin 4. S-Adenosyl-L-methionine + Precorrin 3B <=> S-Adenosyl-L-homocysteine + Precorrin 4 (R05180, EC 2.1.1.131). Catalysed by precorrin-3B C17-methyltransferase / cobalt-factor III methyltransferase: cobE (RHE_CH02486), cobJ (RHE_PE00452).
5. Precorrin 4 => Precorrin 5. S-Adenosyl-L-methionine + Precorrin 4 <=> S-Adenosyl-L-homocysteine + Precorrin 5 (R05181, EC 2.1.1.133). Catalysed by precorrin-4/cobalt-precorrin-4 C11-methyltransferase: cobM (RHE_PE00449).
6. Precorrin 5 => Precorrin 6X. Precorrin 6X + Acetate + S-Adenosyl-L-homocysteine <=> Precorrin 5 + S-Adenosyl-L-methionine + H2O (R05219, EC 2.1.1.152). Catalysed by precorrin-6A synthase: cobF (RHE_PE00456).
7. Precorrin 6X => Precorrin 6Y. Precorrin 6Y + NADP+ <=> Precorrin 6X + NADPH + H+ (R05150, EC 1.3.1.54). Catalysed by precorrin-6A/cobalt-precorrin-6A reductase: cobK (RHE_PE00451).
8. Precorrin 6Y => Precorrin 8X. 2 S-Adenosyl-L-methionine + Precorrin 6Y <=> 2 S-Adenosyl-L-homocysteine + Precorrin 8X + CO2 (R05149, EC 2.1.1.132). Catalysed by precorrin-6B C5,15-methyltransferase / cobalt-precorrin-6B C5,C15-methyltransferase: cobL (RHE_PE00450).
9. Precorrin 8X <=> Hydrogenobyrinate (R05177, EC 5.4.99.61). Catalysed by precorrin-8X/cobalt-precorrin-8 methylmutase: cobH (RHE_PE00454).
10. Hydrogenobyrinate => Hydrogenobyrinate a,c diamide. Hydrogenobyrinate + 2 L-Glutamine + 2 ATP + 2 H2O <=> Hydrogenobyrinate a,c diamide + 2 Orthophosphate + 2 L-Glutamate + 2 ADP (R05224, EC 6.3.5.9). Catalysed by cobyrinic acid a,c-diamide synthase: cobB (RHE_CH02483).
11. Hydrogenobyrinate a,c diamide => Cob(II)yrinate a,c diamide. Hydrogenobyrinate a,c diamide + Cobalt ion + ATP + H2O <=> Cob(II)yrinate a,c diamide + Orthophosphate + ADP + H+ (R05227, EC 6.6.1.2). Catalysed by cobaltochelatase CobN: cobN (RHE_CH02489); cobaltochelatase CobS: cobS (RHE_CH03821); cobaltochelatase CobT: cobT (RHE_CH03820).

Tetrahydrofolate biosynthesis, GTP => THF (module M00126, complete in this genome)
1. GTP => Formamidopyrimidine nucleoside triphosphate. GTP + H2O <=> Formamidopyrimidine nucleoside triphosphate (R00428, EC 3.5.4.16). Catalysed by GTP cyclohydrolase IA: folE (RHE_CH02201).
2. Formamidopyrimidine nucleoside triphosphate => 2,5-Diaminopyrimidine nucleoside triphosphate. Formamidopyrimidine nucleoside triphosphate + H2O <=> 2,5-Diaminopyrimidine nucleoside triphosphate + Formate (R05046, EC 3.5.4.16). Catalysed by GTP cyclohydrolase IA: folE.
3. 2,5-Diaminopyrimidine nucleoside triphosphate <=> 2,5-Diamino-6-(5'-triphosphoryl-3',4'-trihydroxy-2'-oxopentyl)-amino-4-oxopyrimidine (R05048, EC 3.5.4.16). Catalysed by GTP cyclohydrolase IA: folE.
4. 2,5-Diamino-6-(5'-triphosphoryl-3',4'-trihydroxy-2'-oxopentyl)-amino-4-oxopyrimidine => 7,8-Dihydroneopterin 3'-triphosphate. 7,8-Dihydroneopterin 3'-triphosphate + H2O <=> 2,5-Diamino-6-(5'-triphosphoryl-3',4'-trihydroxy-2'-oxopentyl)-amino-4-oxopyrimidine (R04639, EC 3.5.4.16). Catalysed by GTP cyclohydrolase IA: folE.
5. 7,8-Dihydroneopterin 3'-triphosphate => Dihydroneopterin phosphate. Reaction R04638. No gene is listed for this step.
6. Dihydroneopterin phosphate => 7,8-Dihydroneopterin. Reaction R04621. No gene is listed for this step.
  Alternative to steps 5-6: 7,8-Dihydroneopterin 3'-triphosphate => 7,8-Dihydroneopterin. 7,8-Dihydroneopterin 3'-triphosphate + 3 H2O <=> 7,8-Dihydroneopterin + 3 Orthophosphate (R04620, EC 3.1.3.1). Catalysed by alkaline phosphatase: RHE_CH01592, phoA (RHE_CH04099).
7. 7,8-Dihydroneopterin => 6-(Hydroxymethyl)-7,8-dihydropterin. 7,8-Dihydroneopterin <=> Glycolaldehyde + 6-(Hydroxymethyl)-7,8-dihydropterin (R03504, EC 4.1.2.25). Catalysed by 7,8-dihydroneopterin aldolase/epimerase/oxygenase: folB (RHE_CH02335).
8. 6-(Hydroxymethyl)-7,8-dihydropterin => 6-Hydroxymethyl-7,8-dihydropterin diphosphate. ATP + 6-(Hydroxymethyl)-7,8-dihydropterin <=> AMP + 6-Hydroxymethyl-7,8-dihydropterin diphosphate (R03503, EC 2.7.6.3). Catalysed by 2-amino-4-hydroxy-6-hydroxymethyldihydropteridine diphosphokinase: folK (RHE_CH02334).
9. From the product of step 7: 6-(Hydroxymethyl)-7,8-dihydropterin => Dihydropteroate. 6-(Hydroxymethyl)-7,8-dihydropterin + 4-Aminobenzoate <=> Dihydropteroate + H2O (R03066, EC 2.5.1.15). Catalysed by dihydropteroate synthase: folP (RHE_CH02336).
10. From the product of step 8: 6-Hydroxymethyl-7,8-dihydropterin diphosphate => Dihydropteroate. 6-Hydroxymethyl-7,8-dihydropterin diphosphate + 4-Aminobenzoate <=> Diphosphate + Dihydropteroate (R03067, EC 2.5.1.15). Catalysed by dihydropteroate synthase: folP.
11. Dihydropteroate => Dihydrofolate. ATP + Dihydropteroate + L-Glutamate <=> ADP + Orthophosphate + Dihydrofolate (R02237, EC 6.3.2.12, 6.3.2.17). Catalysed by dihydrofolate synthase / folylpolyglutamate synthase: folC (RHE_CH00024).
12. Dihydrofolate <=> Tetrahydrofolate. Tetrahydrofolate + NAD+ <=> Dihydrofolate + NADH + H+ (R00936, EC 1.5.1.3). Catalysed by dihydrofolate reductase: folA (RHE_CH02798). Alternatively: Tetrahydrofolate + NADP+ <=> Dihydrofolate + NADPH + H+ (R00939, EC 1.5.1.3). Catalysed by dihydrofolate reductase: folA.

Pyrimidine ribonucleotide biosynthesis, UMP => UDP/UTP,CDP/CTP (module M00052, complete in this genome)
1. UMP <=> UDP. ATP + UMP <=> ADP + UDP (R00158, EC 2.7.4.22). Catalysed by uridylate kinase: pyrH (RHE_CH01915).
2. UDP <=> UTP. ATP + UDP <=> ADP + UTP (R00156, EC 2.7.4.6). Catalysed by nucleoside-diphosphate kinase: ndk (RHE_CH01472).
3. UTP => CTP. ATP + UTP + Ammonia <=> ADP + Orthophosphate + CTP (R00571, EC 6.3.4.2). Catalysed by CTP synthase: pyrG (RHE_CH02184). Alternatively: ATP + UTP + L-Glutamine + H2O <=> ADP + Orthophosphate + CTP + L-Glutamate (R00573, EC 6.3.4.2). Catalysed by CTP synthase: pyrG.
4. CTP <=> CDP. ATP + CDP <=> ADP + CTP (R00570, EC 2.7.4.6). Catalysed by nucleoside-diphosphate kinase: ndk.

NAD biosynthesis, aspartate => quinolinate => NAD (module M00115, complete in this genome)
1. L-Aspartate => Iminoaspartate. L-Aspartate + Oxygen <=> Iminoaspartate + Hydrogen peroxide (R00481, EC 1.4.3.16). Catalysed by L-aspartate oxidase: nadB (RHE_PE00440).
2. Iminoaspartate => Quinolinate. Quinolinate + 2 H2O + Orthophosphate <=> Iminoaspartate + Glycerone phosphate (R04292, EC 2.5.1.72). Catalysed by quinolinate synthase: nadA (RHE_PE00441).
3. Quinolinate => Nicotinate D-ribonucleotide. Nicotinate D-ribonucleotide + Diphosphate + CO2 <=> Quinolinate + 5-Phospho-alpha-D-ribose 1-diphosphate (R03348, EC 2.4.2.19). Catalysed by nicotinate-nucleotide pyrophosphorylase (carboxylating): nadC (RHE_PE00439).
4. Nicotinate D-ribonucleotide => Deamino-NAD+. ATP + Nicotinate D-ribonucleotide <=> Diphosphate + Deamino-NAD+ (R03005, EC 2.7.7.18). Catalysed by nicotinate-nucleotide adenylyltransferase: nadD (RHE_CH04070).
5. Deamino-NAD+ => NAD+. ATP + Deamino-NAD+ + Ammonia <=> AMP + Diphosphate + NAD+ (R00189, EC 6.3.1.5). Catalysed by NAD+ synthase: RHE_CH01195, nadE (RHE_CH02371).

Coenzyme A biosynthesis, pantothenate => CoA (module M00120, complete in this genome)
1. Pantothenate => D-4'-Phosphopantothenate. ATP + Pantothenate <=> ADP + D-4'-Phosphopantothenate (R03018, EC 2.7.1.33). Catalysed by type I pantothenate kinase: coaA (RHE_CH00040).
2. D-4'-Phosphopantothenate => (R)-4'-Phosphopantothenoyl-L-cysteine. CTP + D-4'-Phosphopantothenate + L-Cysteine <=> CMP + Diphosphate + (R)-4'-Phosphopantothenoyl-L-cysteine (R04231, EC 6.3.2.5). Catalysed by phosphopantothenoylcysteine decarboxylase / phosphopantothenate---cysteine ligase: dfp (RHE_CH00342).
3. (R)-4'-Phosphopantothenoyl-L-cysteine => Pantetheine 4'-phosphate. (R)-4'-Phosphopantothenoyl-L-cysteine <=> Pantetheine 4'-phosphate + CO2 (R03269, EC 4.1.1.36). Catalysed by phosphopantothenoylcysteine decarboxylase / phosphopantothenate---cysteine ligase: dfp.
4. Pantetheine 4'-phosphate => Dephospho-CoA. ATP + Pantetheine 4'-phosphate <=> Diphosphate + Dephospho-CoA (R03035, EC 2.7.7.3). Catalysed by pantetheine-phosphate adenylyltransferase: coaD (RHE_CH02113).
5. Dephospho-CoA => CoA. ATP + Dephospho-CoA <=> ADP + CoA (R00130, EC 2.7.1.24). Catalysed by dephospho-CoA kinase: coaE (RHE_CH00004).

Molybdenum cofactor biosynthesis, GTP => molybdenum cofactor (module M00880, complete in this genome)
1. GTP => (8S)-3',8-Cyclo-7,8-dihydroguanosine 5'-triphosphate. GTP + S-Adenosyl-L-methionine + Reduced acceptor <=> (8S)-3',8-Cyclo-7,8-dihydroguanosine 5'-triphosphate + 5'-Deoxyadenosine + L-Methionine + Acceptor (R09394, EC 4.1.99.22). Catalysed by GTP 3',8-cyclase: moaA (RHE_CH02392).
2. (8S)-3',8-Cyclo-7,8-dihydroguanosine 5'-triphosphate => Precursor Z. (8S)-3',8-Cyclo-7,8-dihydroguanosine 5'-triphosphate + H2O <=> Precursor Z + Diphosphate (R11372, EC 4.6.1.17). Catalysed by cyclic pyranopterin monophosphate synthase: moaC (RHE_CH02176).
3. Precursor Z => Molybdopterin. Precursor Z + 2 Thiocarboxy-[sulfur-carrier protein] <=> Molybdopterin + 2 Sulfur-carrier protein (R09395, EC 2.8.1.12). Catalysed by molybdopterin synthase catalytic subunit: moaE (RHE_CH01476).
4. Molybdopterin => Adenylated molybdopterin. ATP + Molybdopterin <=> Diphosphate + Adenylated molybdopterin (R09726, EC 2.7.7.75). Catalysed by molybdopterin adenylyltransferase: moaB (RHE_CH00872).
5. Adenylated molybdopterin => Molybdoenzyme molybdenum cofactor. Adenylated molybdopterin + Molybdate <=> Molybdoenzyme molybdenum cofactor + AMP + H2O (R09735, EC 2.10.1.1). Catalysed by molybdopterin molybdotransferase: moeA (RHE_CH02177).

Adenine ribonucleotide biosynthesis, IMP => ADP,ATP (module M00049, complete in this genome)
1. IMP => N6-(1,2-Dicarboxyethyl)-AMP. GTP + IMP + L-Aspartate <=> GDP + Orthophosphate + N6-(1,2-Dicarboxyethyl)-AMP (R01135, EC 6.3.4.4). Catalysed by adenylosuccinate synthase: purA (RHE_CH03344).
2. N6-(1,2-Dicarboxyethyl)-AMP => AMP. N6-(1,2-Dicarboxyethyl)-AMP <=> Fumarate + AMP (R01083, EC 4.3.2.2). Catalysed by adenylosuccinate lyase: purB (RHE_CH02273).
3. AMP => ADP. ATP + AMP <=> 2 ADP (R00127, EC 2.7.4.3). Catalysed by adenylate kinase: adk (RHE_CH01696).
4. ADP => ATP. ATP + NDP <=> ADP + Nucleoside triphosphate (R00331, EC 2.7.4.6). Catalysed by nucleoside-diphosphate kinase: ndk.

C1-unit interconversion, prokaryotes (module M00140, complete in this genome)
1. Tetrahydrofolate => 5,10-Methylenetetrahydrofolate. 5,10-Methylenetetrahydrofolate + Glycine + H2O <=> Tetrahydrofolate + L-Serine (R00945, EC 2.1.2.1). Catalysed by glycine hydroxymethyltransferase: glyA (RHE_CH01508).
2. 5,10-Methylenetetrahydrofolate <=> 5,10-Methenyltetrahydrofolate. 5,10-Methylenetetrahydrofolate + NADP+ <=> 5,10-Methenyltetrahydrofolate + NADPH (R01220, EC 1.5.1.5). Catalysed by methylenetetrahydrofolate dehydrogenase (NADP+) / methenyltetrahydrofolate cyclohydrolase: folDch (RHE_CH00694), folDe (RHE_PE00416).
3. 5,10-Methenyltetrahydrofolate <=> 10-Formyltetrahydrofolate. 5,10-Methenyltetrahydrofolate + H2O <=> 10-Formyltetrahydrofolate + H+ (R01655, EC 3.5.4.9). Catalysed by methylenetetrahydrofolate dehydrogenase (NADP+) / methenyltetrahydrofolate cyclohydrolase: folDch, folDe.
4. 10-Formyltetrahydrofolate => Tetrahydrofolate. Tetrahydrofolate + Formate + ATP <=> ADP + Orthophosphate + 10-Formyltetrahydrofolate (R00943, EC 6.3.4.3). Catalysed by formate--tetrahydrofolate ligase: fhs (RHE_CH03078).

Lipoic acid biosynthesis, plants and bacteria, octanoyl-ACP => dihydrolipoyl-E2/H (module M00881, complete in this genome)
1. Octanoyl-[acp] => [Lipoyl-carrier protein E2]-N6-octanoyl-L-lysine. Octanoyl-[acp] + Lipoyl-carrier protein E2 <=> [Lipoyl-carrier protein E2]-N6-octanoyl-L-lysine + Acyl-carrier protein (R12427, EC 2.3.1.181). Catalysed by lipoyl(octanoyl) transferase: lipB (RHE_CH02223).
2. [Lipoyl-carrier protein E2]-N6-octanoyl-L-lysine => Enzyme N6-(dihydrolipoyl)lysine. [Lipoyl-carrier protein E2]-N6-octanoyl-L-lysine + [Fe-S] cluster scaffold protein carrying a [4Fe-4S]2+ cluster + 2 S-Adenosyl-L-methionine + 2 Reduced [2Fe-2S] ferredoxin + 8 H+ <=> Enzyme N6-(dihydrolipoyl)lysine + [Fe-S] cluster scaffold protein + 2 Hydrogen sulfide + 4 Fe2+ + 2 L-Methionine + 2 5'-Deoxyadenosine + 2 Oxidized [2Fe-2S] ferredoxin (R12423, EC 2.8.1.8). Catalysed by lipoyl synthase: lipA (RHE_CH01941).
3. From the substrate of step 1: Octanoyl-[acp] => [Glycine cleavage system H]-N6-octanoyl-L-lysine. Octanoyl-[acp] + Glycine cleavage system H <=> [Glycine cleavage system H]-N6-octanoyl-L-lysine + Acyl-carrier protein (R12428, EC 2.3.1.181). Catalysed by lipoyl(octanoyl) transferase: lipB.
4. [Glycine cleavage system H]-N6-octanoyl-L-lysine => Dihydrolipoylprotein. [Glycine cleavage system H]-N6-octanoyl-L-lysine + [Fe-S] cluster scaffold protein carrying a [4Fe-4S]2+ cluster + 2 S-Adenosyl-L-methionine + 2 Reduced [2Fe-2S] ferredoxin + 8 H+ <=> Dihydrolipoylprotein + [Fe-S] cluster scaffold protein + 2 Hydrogen sulfide + 4 Fe2+ + 2 L-Methionine + 2 5'-Deoxyadenosine + 2 Oxidized [2Fe-2S] ferredoxin (R12424, EC 2.8.1.8). Catalysed by lipoyl synthase: lipA.

Glutathione biosynthesis, glutamate => glutathione (module M00118, complete in this genome)
1. L-Glutamate => gamma-L-Glutamyl-L-cysteine. ATP + L-Glutamate + L-Cysteine <=> ADP + Orthophosphate + gamma-L-Glutamyl-L-cysteine (R00894, EC 6.3.2.2). Catalysed by glutamate---cysteine ligase: gsh (RHE_CH00803).
2. gamma-L-Glutamyl-L-cysteine => Glutathione. ATP + gamma-L-Glutamyl-L-cysteine + Glycine <=> ADP + Orthophosphate + Glutathione (R00497, EC 6.3.2.3). Catalysed by glutathione synthase: gshB (RHE_CH00322).

Cobalamin biosynthesis, anaerobic, uroporphyrinogen III => sirohydrochlorin => cobyrinate a,c-diamide (module M00924, partly present)
1. Uroporphyrinogen III => Precorrin 2. Reaction R03194 (cysG, cobA), as in step 1 of module M00925.
2. Precorrin 2 => Sirohydrochlorin. Precorrin 2 + NAD+ <=> Sirohydrochlorin + NADH + H+ (R03947, EC 1.3.1.76). Catalysed by uroporphyrin-III C-methyltransferase / precorrin-2 dehydrogenase / sirohydrochlorin ferrochelatase: cysG.
3. Sirohydrochlorin => Cobalt-sirohydrochlorin. Reaction R05807. No gene is listed for this step.
4. Cobalt-sirohydrochlorin => Cobalt-factor III. Cobalt-sirohydrochlorin + S-Adenosyl-L-methionine <=> Cobalt-factor III + S-Adenosyl-L-homocysteine (R05808, EC 2.1.1.151). Catalysed by precorrin-2/cobalt-factor-2 C20-methyltransferase: cobI.
5. Cobalt-factor III => Cobalt-precorrin 4. S-Adenosyl-L-methionine + Cobalt-factor III + Reduced acceptor <=> S-Adenosyl-L-homocysteine + Cobalt-precorrin 4 + Acceptor (R11580, EC 2.1.1.272). Catalysed by precorrin-3B C17-methyltransferase / cobalt-factor III methyltransferase: cobE, cobJ.
6. Cobalt-precorrin 4 => Cobalt-precorrin 5A. Cobalt-precorrin 4 + S-Adenosyl-L-methionine <=> Cobalt-precorrin 5A + S-Adenosyl-L-homocysteine (R05810, EC 2.1.1.271). Catalysed by precorrin-4/cobalt-precorrin-4 C11-methyltransferase: cobM.
7. Cobalt-precorrin 5A => Cobalt-precorrin 5B. Cobalt-precorrin 5A + H2O <=> Cobalt-precorrin 5B + Acetaldehyde (R07772, EC 3.7.1.12). Catalysed by cobalt-precorrin 5A hydrolase: cobE.
8. Cobalt-precorrin 5B => Cobalt-precorrin 6. Reaction R07773. No gene is listed for this step.
9. Cobalt-precorrin 6 => Cobalt-dihydro-precorrin 6. Cobalt-precorrin 6 + NADH + H+ <=> Cobalt-dihydro-precorrin 6 + NAD+ (R05812, EC 1.3.1.106). Catalysed by precorrin-6A/cobalt-precorrin-6A reductase: cobK.
10. Cobalt-dihydro-precorrin 6 => Cobalt-precorrin 7. Cobalt-dihydro-precorrin 6 + S-Adenosyl-L-methionine <=> Cobalt-precorrin 7 + S-Adenosyl-L-homocysteine + CO2 (R07774, EC 2.1.1.196). Catalysed by precorrin-6B C5,15-methyltransferase / cobalt-precorrin-6B C5,C15-methyltransferase: cobL.
11. Cobalt-precorrin 7 => Cobalt-precorrin 8. Cobalt-precorrin 7 + S-Adenosyl-L-methionine <=> Cobalt-precorrin 8 + S-Adenosyl-L-homocysteine (R07775, EC 2.1.1.289). Catalysed by precorrin-6B C5,15-methyltransferase / cobalt-precorrin-6B C5,C15-methyltransferase: cobL.
12. Cobalt-precorrin 8 <=> Cobyrinate (R05814, EC 5.4.99.60). Catalysed by precorrin-8X/cobalt-precorrin-8 methylmutase: cobH.
13. Cobyrinate => Cob(II)yrinate a,c diamide. Cobyrinate + 2 L-Glutamine + 2 ATP + 2 H2O <=> Cob(II)yrinate a,c diamide + 2 L-Glutamate + 2 ADP + 2 Orthophosphate (R05815, EC 6.3.5.11). Catalysed by cobyrinic acid a,c-diamide synthase: cobB.

Heme biosynthesis, plants and bacteria, glutamate => heme (module M00121, partly present)
1. L-Glutamate => L-Glutamyl-tRNA(Glu). tRNA(Glu) + L-Glutamate + ATP <=> L-Glutamyl-tRNA(Glu) + Diphosphate + AMP (R05578, EC 6.1.1.17). Catalysed by glutamyl-tRNA synthetase: gltX1 (RHE_CH03656).
2. L-Glutamyl-tRNA(Glu) => (S)-4-Amino-5-oxopentanoate. Reaction R04109. No gene is listed for this step.
3. (S)-4-Amino-5-oxopentanoate => 5-Aminolevulinate. Reaction R02272. No gene is listed for this step.
4. 5-Aminolevulinate => Porphobilinogen. 2 5-Aminolevulinate <=> Porphobilinogen + 2 H2O (R00036, EC 4.2.1.24). Catalysed by porphobilinogen synthase: hemB (RHE_CH01504).
5. Porphobilinogen => Hydroxymethylbilane. 4 Porphobilinogen + H2O <=> Hydroxymethylbilane + 4 Ammonia (R00084, EC 2.5.1.61). Catalysed by hydroxymethylbilane synthase: hemC (RHE_CH03904).
6. Hydroxymethylbilane => Uroporphyrinogen III. Hydroxymethylbilane <=> Uroporphyrinogen III + H2O (R03165, EC 4.2.1.75). Catalysed by uroporphyrinogen-III synthase: hemD (RHE_CH03905).
7. Uroporphyrinogen III => Coproporphyrinogen III. Uroporphyrinogen III <=> Coproporphyrinogen III + 4 CO2 (R03197, EC 4.1.1.37). Catalysed by uroporphyrinogen decarboxylase: hemE (RHE_CH04126).
8. Coproporphyrinogen III => Protoporphyrinogen IX. Coproporphyrinogen III + Oxygen <=> Protoporphyrinogen IX + 2 CO2 + 2 H2O (R03220, EC 1.3.3.3). Catalysed by coproporphyrinogen III oxidase: hemF (RHE_CH03046). Alternatively: Coproporphyrinogen III + 2 S-Adenosyl-L-methionine <=> Protoporphyrinogen IX + 2 CO2 + 2 L-Methionine + 2 5'-Deoxyadenosine (R06895, EC 1.3.98.3). Catalysed by oxygen-independent coproporphyrinogen III oxidase: RHE_PD00262, RHE_PD00300, hemNf (RHE_PF00519).
9. Protoporphyrinogen IX => Protoporphyrin. Protoporphyrinogen IX + 3 Acceptor <=> Protoporphyrin + 3 Reduced acceptor (R12605, EC 1.3.99.-). Catalysed by protoporphyrinogen IX oxidase: RHE_CH04125.
10. Protoporphyrin => Heme. Protoporphyrin + Fe2+ <=> Heme + 2 H+ (R00310, EC 4.98.1.1). Catalysed by protoporphyrin/coproporphyrin ferrochelatase: hemH (RHE_CH03556).

Cobalamin biosynthesis, cobyrinate a,c-diamide => cobalamin (module M00122, partly present)
1. Cob(II)yrinate a,c diamide => Adenosyl cobyrinate a,c diamide. 2 ATP + 2 Cob(II)yrinate a,c diamide + [Reduced NADPH---hemoprotein reductase] <=> 2 Triphosphate + 2 Adenosyl cobyrinate a,c diamide + [Oxidized NADPH---hemoprotein reductase] (R12184, EC 2.5.1.17). Catalysed by cob(I)alamin adenosyltransferase: RHE_CH03790; cob(I)alamin adenosyltransferase: cobO (RHE_CH02488).
2. Adenosyl cobyrinate a,c diamide => Adenosyl cobyrinate hexaamide. Adenosyl cobyrinate a,c diamide + 4 L-Glutamine + 4 ATP + 4 H2O <=> Adenosyl cobyrinate hexaamide + 4 L-Glutamate + 4 Orthophosphate + 4 ADP (R05225, EC 6.3.5.10). Catalysed by adenosylcobyric acid synthase: cobQ (RHE_CH02494).
3. Adenosyl cobyrinate hexaamide => Adenosyl cobinamide. ATP + Adenosyl cobyrinate hexaamide + (R)-1-Aminopropan-2-ol <=> ADP + Orthophosphate + Adenosyl cobinamide (R07302, EC 6.3.1.10). Catalysed by cobalamin biosynthesis protein CobC: cobC (RHE_CH02482); adenosylcobinamide-phosphate synthase: cobD (RHE_CH02481).
4. Adenosyl cobinamide => Adenosyl cobinamide phosphate. Adenosyl cobinamide + ATP <=> Adenosyl cobinamide phosphate + ADP (R05221, EC 2.7.1.156). Catalysed by adenosylcobinamide kinase / adenosylcobinamide-phosphate guanylyltransferase: cobP (RHE_CH02491). Alternatively: Adenosyl cobinamide + GTP <=> Adenosyl cobinamide phosphate + GDP (R06558, EC 2.7.1.156). Catalysed by adenosylcobinamide kinase / adenosylcobinamide-phosphate guanylyltransferase: cobP.
  Alternative to steps 3-4: Adenosyl cobyrinate hexaamide => Adenosyl cobinamide phosphate. Adenosyl cobyrinate hexaamide + D-1-Aminopropan-2-ol O-phosphate + ATP <=> Adenosyl cobinamide phosphate + ADP + Orthophosphate (R06529, EC 6.3.1.10). Catalysed by cobalamin biosynthesis protein CobC: cobC; adenosylcobinamide-phosphate synthase: cobD.
5. Adenosyl cobinamide phosphate => Adenosine-GDP-cobinamide. Adenosyl cobinamide phosphate + GTP <=> Adenosine-GDP-cobinamide + Diphosphate (R05222, EC 2.7.7.62). Catalysed by adenosylcobinamide kinase / adenosylcobinamide-phosphate guanylyltransferase: cobP.
6. New starting compound: Dimethylbenzimidazole => N1-(5-Phospho-alpha-D-ribosyl)-5,6-dimethylbenzimidazole. Nicotinate D-ribonucleotide + Dimethylbenzimidazole <=> Nicotinate + N1-(5-Phospho-alpha-D-ribosyl)-5,6-dimethylbenzimidazole + H+ (R04148, EC 2.4.2.21). Catalysed by nicotinate-nucleotide--dimethylbenzimidazole phosphoribosyltransferase: cobU (RHE_CH02443).
7. N1-(5-Phospho-alpha-D-ribosyl)-5,6-dimethylbenzimidazole => alpha-Ribazole. Reaction R04594. No gene is listed for this step.
8. Adenosine-GDP-cobinamide + alpha-Ribazole => Cobamide coenzyme. Cobamide coenzyme + GMP <=> Adenosine-GDP-cobinamide + alpha-Ribazole (R05223, EC 2.7.8.26). Catalysed by adenosylcobinamide-GDP ribazoletransferase: cobV (RHE_CH02444).

Riboflavin biosynthesis, plants and bacteria, GTP => riboflavin/FMN/FAD (module M00125, partly present)
1. GTP => 2,5-Diamino-6-(5-phospho-D-ribosylamino)pyrimidin-4(3H)-one. GTP + 4 H2O <=> Formate + 2,5-Diamino-6-(5-phospho-D-ribosylamino)pyrimidin-4(3H)-one + 2 Orthophosphate (R00425, EC 3.5.4.25). Catalysed by 3,4-dihydroxy 2-butanone 4-phosphate synthase / GTP cyclohydrolase II: RHE_PD00121.
